Gut microbiome atlas model msp_0897: Lysine degradation
Organism: Candidatus Gastranaerophilales sp3 (metagenomic species pangenome msp_0897)
3 reactions.
The model file names no subsystems; reactions are grouped by the subsystem or pathway that their identifiers have in BiGG, VMH, KEGG or MetaCyc, so a group may be only a fragment of its pathway.

1. L-Lysine carboxy-lyase (rxn00322), EC 4.1.1.18
   L-Lysine + H+ -> CO2 + Cadaverine  (cytosol)

2. Butanoyl-CoA:acetoacetate CoA-transferase (rxn00994), EC 2.8.3.9
   Butyryl-CoA + Acetoacetate <-> Butyrate + Acetoacetyl-CoA  (cytosol)

3. 5,10-Methylenetetrahydrofolate:glycine hydroxymethyltransferase (rxn02351), EC 2.1.2.1, 4.1.2.-
   Glycine + 4-Trimethylammoniobutanal <-> 3-Hydroxy-N6,N6,N6-trimethyl-L-lysine  (cytosol)